AGORA 1.03 Weissella confusa LBAE C39-2: Cell wall biosynthesis
Organism: Weissella confusa LBAE C39-2
59 reactions and 27 genes.

reaction | equation | compartment | EC | gene rule | PMID
R07384 | CMP + 2 proton + Plasmenylethanolamine <=> 1-Alkenyl-2-acylglycerol + CDP-ethanolamine(1-) | cytosol | - | g.24438.CDS.650 | -
CDP-glycerol polyglycerophosphate glycerophosphotransferase | N-Acetyl-beta-D-mannosaminyl-1,4-N-acetyl-D- glucosaminyldiphosphoundecaprenol + 45 CDPglycerol <=> 45 CMP + 45 proton + Prenol-45n teichoic acid | cytosol | - | unknown gene | -
D-alanine-polyphosphoribitol ligase | 45 D-alanine + 45 ATP + Prenol-45n teichoic acid => 45 AMP + 45 Water + 45 Diphosphate + Prenol-45n teichoic acid-alanine substituted | cytosol | - | g.24438.CDS.1370 and g.24438.CDS.1646 and g.24438.CDS.1355 and g.24438.CDS.1013 | -
Teichoic acid D-alanine substituted export | Peptidoglycan polymer (n-1 subunits) + Prenol-45n teichoic acid-alanine substituted <=> glycerol teichoic acid (n=45), linked, D-ala substituted + Undecaprenyl phosphate | cytosol | - | g.24438.CDS.429 and g.24438.CDS.180 | -
UDP-N-acetylglucosamine:undecaprenylphosphate N-acetylglucosamine -1-phosphate transferase | UDP-N-acetyl-alpha-D-glucosamine(2-) + Undecaprenyl phosphate => UMP + Undecaprenyl diphospho N-acetyl-glucosamine | cytosol | - | unknown gene | -
Minor teichoic acid synthesis (n=30) | Water + 30 UDP-N-acetyl-D-galactosamine(2-) + 30 UDPglucose <=> minor teichoic acid (acetylgalactosamine glucose phosphate, n=30) + 30 UDP + 30 UMP | cytosol | - | unknown gene | -
phospho-N-acetylmuramoyl-pentapeptide-transferase (gamma-glutamate) | UDP-N-acetylmuramoyl-L-alanyl-gamma-D-glutamyl-L-lysyl-D-alanyl-D-alanine + Undecaprenyl phosphate => Undecaprenyl-diphospho-N-acetylmuramoyl-L-alanyl-gamma-D-glutamyl-L-lysyl-D-alanyl-D-alanine + UMP | cytosol | 2.7.8.13 | g.24438.CDS.650 | -
UDP-N-acetylglucosamine-N-acetylmuramyl-(pentapeptide)pyrophosphoryl-undecaprenol N-acetylglucosamine transferase | Undecaprenyl-diphospho-N-acetylmuramoyl-L-alanyl-gamma-D-glutamyl-L-lysyl-D-alanyl-D-alanine + UDP-N-acetyl-alpha-D-glucosamine(2-) => proton + Undecaprenyl-diphospho-N-acetylmuramoyl-(N-acetylglucosamine)-L-alanyl-gamma-D-glutamyl-L-lysyl-D-alanyl-D-alanine + UDP | cytosol | 2.4.1.227 | g.24438.CDS.954 | -
glutamine synthetase (uaaGgla) | ATP + Ammonium + Undecaprenyl-diphospho-N-acetylmuramoyl-(N-acetylglucosamine)-L-alanyl-gamma-D-glutamyl-L-lysyl-D-alanyl-D-alanine => ADP + proton + hydrogenphosphate + Undecaprenyl-diphospho-N-acetylmuramoyl-(N-acetylglucosamine)-L-alanyl-D-isoglutaminyl-L-lysyl-D-alanyl-D-alanine | cytosol | 6.3.1.2, 6.3.5.- | g.24438.CDS.1697 | -
phospho-N-acetylmuramoyl-pentapeptide-transferase (meso-2,6-diaminopimelate) | Undecaprenyl phosphate + UDP-N-acetylmuramoyl-L-alanyl-D-glutamyl-meso-2,6-diaminopimeloyl-D-alanyl-D-alanine => Undecaprenyl-diphospho-N-acetylmuramoyl-L-alanyl-D-glutamyl-meso-2,6-diaminopimeloyl-D-alanyl-D-alanine + UMP | cytosol | 2.7.8.13 | g.24438.CDS.650 | -
UDP-N-acetylglucosamine-N-acetylmuramyl-(pentapeptide)pyrophosphoryl-undecaprenol N-acetylglucosamine transferase | UDP-N-acetyl-alpha-D-glucosamine(2-) + Undecaprenyl-diphospho-N-acetylmuramoyl-L-alanyl-D-glutamyl-meso-2,6-diaminopimeloyl-D-alanyl-D-alanine => proton + Undecaprenyl-diphospho-N-acetylmuramoyl-(N-acetylglucosamine)-L-ala-D-glu-meso-2,6-diaminopimeloyl-D-ala-D-ala + UDP | cytosol | 2.4.1.227 | g.24438.CDS.954 | -
glutamine synthetase (uaagmda) | ATP + Ammonium + Undecaprenyl-diphospho-N-acetylmuramoyl-(N-acetylglucosamine)-L-ala-D-glu-meso-2,6-diaminopimeloyl-D-ala-D-ala => ADP + proton + hydrogenphosphate + Undecaprenyl-diphospho-N-acetylmuramoyl-(N-acetylglucosamine)-L-alanyl-D-glutaminyl-meso-2,6-diaminopimeloyl-D-alanyl-D-alanine | cytosol | 6.3.1.2 | g.24438.CDS.1697 | -
Peptidoglycan subunit synthesis | Peptidoglycan polymer (n-1 subunits) + proton + Undecaprenyl-diphospho-N-acetylmuramoyl-(N-acetylglucosamine)-L-ala-D-glu-meso-2,6-diaminopimeloyl-D-ala-D-ala => Peptidoglycan polymer (n subunits) + carbon dioxide + Undecaprenyl diphosphate | cytosol | - | g.24438.CDS.919 or g.24438.CDS.1866 | -
undecaprenyl-diphosphatase | Water + Undecaprenyl diphosphate => proton + hydrogenphosphate + Undecaprenyl phosphate | cytosol | - | g.24438.CDS.1686 | -
Teichoic acid glucose substituted export | Peptidoglycan polymer (n-1 subunits) + Prenol-45n teichoic acid-glucose substituted <=> glycerol teichoic acid (n=45), linked, glucose substituted + Undecaprenyl phosphate | cytosol | - | g.24438.CDS.180 and g.24438.CDS.429 | -
Teichoic acid unsubstituted export | Peptidoglycan polymer (n-1 subunits) + Prenol-45n teichoic acid <=> glycerol teichoic acid (n=45), linked, unsubstituted + Undecaprenyl phosphate | cytosol | - | g.24438.CDS.429 and g.24438.CDS.180 | -
Polyglycerol-phosphate alpha-glucosyltransferase | Prenol-45n teichoic acid + 45 UDPglucose <=> 45 proton + Prenol-45n teichoic acid-glucose substituted + 45 UDP | cytosol | - | g.24438.CDS.8 or g.24438.CDS.1040 or g.24438.CDS.942 | -
Ethanolamine ammonia-lyase | Ethanolamine => acetaldehyde + Ammonium | cytosol | 4.3.1.7 | g.24438.CDS.1975 | -
glucosamine-1-phosphate N-acetyltransferase | Acetyl-CoA + D-Glucosamine 1-phosphate => N-Acetyl-D-glucosamine 1-phosphate + Coenzyme A + proton | cytosol | 2.3.1.157, 2.3.1.4 | 1127131.3.peg.1095 | -
glutamine synthetase (uaaAgld) | ATP + Ammonium + Undecaprenyl-diphospho-N-acetylmuramoyl-(N-acetylglucosamine)-L-alanyl-D-glutamyl-L-lysyl-D-alanyl-D-alanine => ADP + proton + hydrogenphosphate + Undecaprenyl-diphospho-N-acetylmuramoyl-(N-acetylglucosamine)-L-alanyl-D-glutaminyl-L-lysyl-D-alanyl-D-alanine | cytosol | 6.3.1.2 | g.24438.CDS.1697 | -
Hexadecanoyl(palmitoyl)-glycerol-3-phosphate O-acyltransferase | Glycerol 3-phosphate + fa6coa,Iso-C16:0 CoA Isohexadecanoyl-CoA <=> 1-hexadecanoyl-sn-glycerol 3-phosphate + Coenzyme A | cytosol | - | g.24438.CDS.1802 and g.24438.CDS.601 | -
isoheptadecanoyl-UDP-glucosyltransferase (monoglucosyl) | 1,2-Diisoheptadecanoyl-sn-glycerol + UDPglucose <=> proton + Monoglucosyl-1,2 diisoheptadecanoylglycerol + UDP | cytosol | - | unknown gene | -
isoheptadecanoyl-UDP-glucosyltransferase (diglucosyl) | Monoglucosyl-1,2 diisoheptadecanoylglycerol + UDPglucose <=> Diglucosyl-1,2 diisoheptadecanoylglycerol + proton + UDP | cytosol | - | unknown gene | -
isoheptadecanoyl-lipoteichoic acid synthesis (n=24), linked, unsubstituted | 24 CDPglycerol + Diglucosyl-1,2 diisoheptadecanoylglycerol <=> 24 CMP + 24 proton + Isoheptadecanoyllipoteichoic acid (n=24), linked, unsubstituted | cytosol | - | unknown gene | -
Isoheptadecanoyl-lipoteichoic acid synthesis n=24 linked glucose substituted | Isoheptadecanoyllipoteichoic acid (n=24), linked, unsubstituted + 24 UDPglucose <=> 24 proton + Isoheptadecanoyllipoteichoic acid (n=24), linked, glucose substituted + 24 UDP | cytosol | - | g.24438.CDS.942 or g.24438.CDS.1040 or g.24438.CDS.8 | -
Isoheptadecanoyl-lipoteichoic acid synthesis n=24 unlinked D-alanine substituted | 24 D-alanine + 24 ATP + Isoheptadecanoyllipoteichoic acid (n=24), linked, unsubstituted => 24 AMP + 24 Water + Isoheptadecanoyllipoteichoic acid (n=24), linked, D-alanine substituted + 24 Diphosphate | cytosol | - | g.24438.CDS.1013 | -
isoheptadecanoyl-lipoteichoic acid synthesis (n=24), linked, N-acetylglucosamine substituted | Isoheptadecanoyllipoteichoic acid (n=24), linked, unsubstituted + 24 UDP-N-acetyl-alpha-D-glucosamine(2-) <=> 24 proton + Isoheptadecanoyllipoteichoic acid (n=24), linked, N-acetyl-D-glucosamine + 24 UDP | cytosol | - | unknown gene | -
phosphoglucosamine mutase | D-Glucosamine 1-phosphate <=> D-Glucosamine 6-phosphate | cytosol | 5.4.2.10 | 1127131.3.peg.1576 or 1127131.3.peg.639 | -
Stearoyl-glycerol-3-phosphate O-acyltransferase | Glycerol 3-phosphate + Stearoyl-CoA (n-C18:0CoA) => 1-octadecanoyl-sn-glycerol 3-phosphate + Coenzyme A | cytosol | - | g.24438.CDS.1802 and g.24438.CDS.601 | -
Stearoyl-UDP-glucosyltransferase monoglucosyl | 1,2-Diacyl-sn-glycerol (dioctadecanoyl, n-C18:0) + UDPglucose => proton + Monoglucosyl-1,2 distearoylglycerol + UDP | cytosol | - | unknown gene | -
Stearoyl-UDP-glucosyltransferase diglucosyl | Monoglucosyl-1,2 distearoylglycerol + UDPglucose => Diglucosyl-1,2 distearoylglycerol + proton + UDP | cytosol | - | unknown gene | -
stearoyl-lipoteichoic acid synthesis (n=24), linked, unsubstituted | 24 CDPglycerol + Diglucosyl-1,2 distearoylglycerol <=> 24 CMP + 24 proton + Stearoyllipoteichoic acid (n=24), linked, unsubstituted | cytosol | - | unknown gene | -
Stearoyl-lipoteichoic acsd synthesis n=24 linked glucose substituted | Stearoyllipoteichoic acid (n=24), linked, unsubstituted + 24 UDPglucose <=> 24 proton + Stearoyllipoteichoic acid (n=24), linked, glucose substituted + 24 UDP | cytosol | - | g.24438.CDS.1040 or g.24438.CDS.942 or g.24438.CDS.8 | -
Stearoyl-lipoteichoic acid synthesis n=24 unlinked D-alanine substituted | 24 D-alanine + 24 ATP + Stearoyllipoteichoic acid (n=24), linked, unsubstituted => 24 AMP + 24 Water + 24 Diphosphate + Stearoyllipoteichoic acid (n=24), linked, D-alanine substituted | cytosol | - | g.24438.CDS.1013 | -
stearoyl-lipoteichoic acid synthesis (n=24), linked, N-acetylglucosamine substituted | Stearoyllipoteichoic acid (n=24), linked, unsubstituted + 24 UDP-N-acetyl-alpha-D-glucosamine(2-) <=> 24 proton + Stearoyllipoteichoic acid (n=24), linked, N-acetyl-D-glucosamine + 24 UDP | cytosol | - | unknown gene | -
Tetradecanoyl-CoA(myristoyl)-glycerol-3-phosphate O-acyltransferase | Glycerol 3-phosphate + Tetradecanoyl-CoA (n-C14:0CoA) <=> 1-tetradecanoyl-sn-glycerol 3-phosphate + Coenzyme A | cytosol | - | g.24438.CDS.1802 and g.24438.CDS.601 | -
anteisoheptadecanoyl-lipoteichoic acid synthesis (n=24), linked, unsubstituted | 24 CDPglycerol + Diglucosyl-1,2 dianteisoheptadecanoylglycerol <=> Anteisoheptadecanoyllipoteichoic acid (n=24), linked, unsubstituted + 24 CMP + 24 proton | cytosol | - | unknown gene | -
Anteisoheptadecanoyl-lipoteichoic acid synthesis n=24 linked glucose substituted | Anteisoheptadecanoyllipoteichoic acid (n=24), linked, unsubstituted + 24 UDPglucose <=> Anteisoheptadecanoyllipoteichoic acid (n=24), linked, glucose substituted + 24 proton + 24 UDP | cytosol | - | g.24438.CDS.8 or g.24438.CDS.1040 or g.24438.CDS.942 | -
Anteisoheptadecanoyl-lipoteichoic acid synthesis n=24 unlinked D-alanine substituted | Anteisoheptadecanoyllipoteichoic acid (n=24), linked, unsubstituted + 24 D-alanine + 24 ATP => Anteisoheptadecanoyllipoteichoic acid (n=24), linked, D-alanine substituted + 24 AMP + 24 Water + 24 Diphosphate | cytosol | - | g.24438.CDS.1013 | -
anteisoheptadecanoyl-lipoteichoic acid synthesis (n=24), linked, N-acetylglucosamine substituted | Anteisoheptadecanoyllipoteichoic acid (n=24), linked, unsubstituted + 24 UDP-N-acetyl-alpha-D-glucosamine(2-) <=> Anteisoheptadecanoyllipoteichoic acid (n=24), linked, N-acetyl-D-glucosamine + 24 proton + 24 UDP | cytosol | - | unknown gene | -
Myristoyl-lipoteichoic acid synthesis n=24 linked glucose substituted | Myristoyllipoteichoic acid (n=24), linked, unsubstituted + 24 UDPglucose <=> 24 proton + Myristoyllipoteichoic acid (n=24), linked, glucose substituted + 24 UDP | cytosol | - | g.24438.CDS.8 or g.24438.CDS.942 or g.24438.CDS.1040 | -
Palmitoyl-lipoteichoic acid synthesis n=24 linked glucose substituted | Palmitoyllipoteichoic acid (n=24), linked, unsubstituted + 24 UDPglucose <=> 24 proton + Palmitoyllipoteichoic acid (n=24), linked, glucose substituted + 24 UDP | cytosol | - | g.24438.CDS.8 or g.24438.CDS.942 or g.24438.CDS.1040 | -
Anteisopentadecanoyl-lipoteichoic acid synthesis n=24 linked glucose substituted | Anteisopentadecanoyllipoteichoic acid (n=24), linked, unsubstituted + 24 UDPglucose <=> Anteisopentadecanoyllipoteichoic acid (n=24), linked, glucose substituted + 24 proton + 24 UDP | cytosol | - | g.24438.CDS.942 or g.24438.CDS.1040 or g.24438.CDS.8 | -
Isotetradecanoyl-lipoteichoic acid synthesis n=24 linked glucose substituted | Isotetradecanoyllipoteichoic acid (n=24), linked, unsubstituted + 24 UDPglucose <=> 24 proton + Isotetradecanoyllipoteichoic acid (n=24), linked, glucose substituted + 24 UDP | cytosol | - | g.24438.CDS.8 or g.24438.CDS.1040 or g.24438.CDS.942 | -
Isopentadecanoyl-lipoteichoic acid synthesis n=24 linked glucose substituted | Isopentadecanoyllipoteichoic acid (n=24), linked, unsubstituted + 24 UDPglucose <=> 24 proton + Isopentadecanoyllipoteichoic acid (n=24), linked, glucose substituted + 24 UDP | cytosol | - | g.24438.CDS.8 or g.24438.CDS.1040 or g.24438.CDS.942 | -
Isohexadecanoyl-lipoteichoic acid synthesis n=24 linked glucose substituted | Isohexadecanoyllipoteichoic acid (n=24), linked, unsubstituted + 24 UDPglucose <=> 24 proton + Isohexadecanoyllipoteichoic acid (n=24), linked, glucose substituted + 24 UDP | cytosol | - | g.24438.CDS.1040 or g.24438.CDS.942 or g.24438.CDS.8 | -
Myristoyl-lipoteichoic acid synthesis n=24 unlinked D-alanine substituted | 24 D-alanine + 24 ATP + Myristoyllipoteichoic acid (n=24), linked, unsubstituted => 24 AMP + 24 Water + Myristoyllipoteichoic acid (n=24), linked, D-alanine substituted + 24 Diphosphate | cytosol | - | g.24438.CDS.1013 | -
Palmitoyl-lipoteichoic acid synthesis n=24 unlinked D-alanine substituted | 24 D-alanine + 24 ATP + Palmitoyllipoteichoic acid (n=24), linked, unsubstituted => 24 AMP + 24 Water + Palmitoyllipoteichoic acid (n=24), linked, D-alanine substituted + 24 Diphosphate | cytosol | - | g.24438.CDS.1013 | -
Anteisopentadecanoyl-lipoteichoic acid synthesis n=24 unlinked D-alanine substituted | Anteisopentadecanoyllipoteichoic acid (n=24), linked, unsubstituted + 24 D-alanine + 24 ATP => Anteisopentadecanoyllipoteichoic acid (n=24), linked, D-alanine substituted + 24 AMP + 24 Water + 24 Diphosphate | cytosol | - | g.24438.CDS.1013 | -
Isotetradecanoyl-lipoteichoic acid synthesis n=24 unlinked D-alanine substituted | 24 D-alanine + 24 ATP + Isotetradecanoyllipoteichoic acid (n=24), linked, unsubstituted => 24 AMP + 24 Water + Isotetradecanoyllipoteichoic acid (n=24), linked, D-alanine substituted + 24 Diphosphate | cytosol | - | g.24438.CDS.1013 | -
Isopentadecanoyl-lipoteichoic acid synthesis n=24 unlinked D-alanine substituted | 24 D-alanine + 24 ATP + Isopentadecanoyllipoteichoic acid (n=24), linked, unsubstituted => 24 AMP + 24 Water + Isopentadecanoyllipoteichoic acid (n=24), linked, D-alanine substituted + 24 Diphosphate | cytosol | - | g.24438.CDS.1013 | -
Isohexadecanoyl-lipoteichoic acid synthesis n=24 unlinked D-alanine substituted | 24 D-alanine + 24 ATP + Isohexadecanoyllipoteichoic acid (n=24), linked, unsubstituted => 24 AMP + 24 Water + Isohexadecanoyllipoteichoic acid (n=24), linked, D-alanine substituted + 24 Diphosphate | cytosol | - | g.24438.CDS.1013 | -
UDP-N-acetylenolpyruvoylglucosamine reductase | proton + Nicotinamide adenine dinucleotide phosphate - reduced + UDP-N-acetyl-3-O-(1-carboxyvinyl)-D-glucosamine => Nicotinamide adenine dinucleotide phosphate + UDP-N-acetylmuramate | cytosol | 1.3.1.98 | g.24438.CDS.51 | -
UDP-N-acetylmuramoyl-L-alanine synthetase | L-alanine + ATP + UDP-N-acetylmuramate => ADP + proton + hydrogenphosphate + UDP-N-acetylmuramoyl-L-alanine | cytosol | 6.3.2.8 | g.24438.CDS.1952 | -
UDP-N-acetylmuramoyl-L-alanyl-D-glutamate synthetase | ATP + D-Glutamate + UDP-N-acetylmuramoyl-L-alanine => ADP + proton + hydrogenphosphate + UDP-N-acetylmuramoyl-L-alanyl-D-glutamate | cytosol | 6.3.2.9 | g.24438.CDS.793 | -
UDP-N-acetylmuramoyl-L-alanyl-D-glutamyl-meso-2,6-diaminopimelate synthetase | meso-2,6-Diaminoheptanedioate + ATP + UDP-N-acetylmuramoyl-L-alanyl-D-glutamate => ADP + proton + hydrogenphosphate + UDP-N-acetylmuramoyl-L-alanyl-D-gamma-glutamyl-meso-2,6-diaminopimelate | cytosol | 6.3.2.13 | unknown gene | -
UDP-N-acetylmuramoyl-L-alanyl-D-glutamyl-meso-2,6-diaminopimeloyl-D-alanyl-D-alanine synthetase | D-Alanyl-D-alanine + ATP + UDP-N-acetylmuramoyl-L-alanyl-D-gamma-glutamyl-meso-2,6-diaminopimelate => ADP + proton + hydrogenphosphate + UDP-N-acetylmuramoyl-L-alanyl-D-glutamyl-meso-2,6-diaminopimeloyl-D-alanyl-D-alanine | cytosol | 6.3.2.10 | g.24438.CDS.986 | -
Undecaprenyl diphosphate synthase | Farnesyl diphosphate + 8 Isopentenyl diphosphate => 8 Diphosphate + Undecaprenyl diphosphate | cytosol | 2.5.1, 2.5.1.31, 2.5.1. | g.24438.CDS.1487 | -
URFGTT | 2-Octaprenyl-6-methoxy-1,4-benzoquinone + S-Adenosyl-L-methionine => 2-Octaprenyl-3-methyl-6-methoxy-1,4-benzoquinone + S-Adenosyl-L-homocysteine + proton | cytosol | 2.1.1.163, 2.1.1.201 | g.24438.CDS.610 | -